Model Exported from COBRA Toolbox (emilpaulitz/PCM): Pentose phosphate pathway
Organism: an organism or community that the file does not name
10 reactions and 4 genes.

reaction | equation | compartment | EC | gene rule | PMID
6-Phosphogluconolactonase | H2O, water + Glucono-delta-lactone-6-phosphate + 0.00244648 prot_G01253 -> H+, proton + 6-Phospho-D-gluconate | chloroplast | 3.1.1.31 | ATZin9_5G31090 | -
ATP:D-fructose-6-phosphate 1-phosphotransferase | Adenosine 5-triphosphate + H+, proton + D-Fructose 6-phosphate + 0.22662 prot_G00419 -> Adenosine 5-diphosphate + Fructose 1,6-bisphosphate | chloroplast | 2.7.1.11 | ATZin9_2G23370 | -
ATP:D-fructose-6-phosphate 1-phosphotransferase | Adenosine 5-triphosphate + H+, proton + D-Fructose 6-phosphate + 0.226847 prot_G01424 -> Adenosine 5-diphosphate + Fructose 1,6-bisphosphate | chloroplast | 2.7.1.11 | ATZin9_5G59760 | -
D-Ribose 1,5-phosphomutase (reversible) | 2 H+, proton + D-Ribose 5-phosphate + 0.0474518 prot_Q9SCY0 -> alpha-D-Ribose 1-phosphate | chloroplast | 5.4.2.2 | At5g51820 | -
D-Ribose 1,5-phosphomutase | alpha-D-Ribose 1-phosphate + 0.0474518 prot_Q9SCY0 -> 2 H+, proton + D-Ribose 5-phosphate | chloroplast | 5.4.2.2 | At5g51820 | -
D-glyceraldehyde 3-phosphate:NADP+ oxidoreductase | H2O, water + Nicotinamide adenine dinucleotide phosphate + Glyceraldehyde 3-phosphate + 0.447453 prot_standard -> Nicotinamide adenine dinucleotide phosphate - reduced + 2 H+, proton + 3-Phosphoglycerate | chloroplast | 1.2.1.9, 1.2.1.90 | - | -
beta-D-glucose:NAD+ 1-oxoreductase | beta-D-Glucose + Nicotinamide adenine dinucleotide + 0.447453 prot_standard -> Nicotinamide adenine dinucleotide - reduced + H+, proton + D-Glucono-1,5-lactone | chloroplast | 1.1.1.47 | - | -
D-glucono-1,5-lactone lactonohydrolase | H2O, water + D-Glucono-1,5-lactone + 0.447453 prot_standard -> D-Gluconic acid | chloroplast | 3.1.1.17 | - | -
ATP:D-gluconate 6-phosphotransferase | Adenosine 5-triphosphate + D-Gluconic acid + 0.447453 prot_standard -> Adenosine 5-diphosphate + 2 H+, proton + 6-Phospho-D-gluconate | chloroplast | 2.7.1.12 | - | -
beta-D-glucose:NADP+ 1-oxoreductase | Nicotinamide adenine dinucleotide phosphate + beta-D-Glucose + 0.447453 prot_standard -> Nicotinamide adenine dinucleotide phosphate - reduced + H+, proton + D-Glucono-1,5-lactone | chloroplast | 1.1.1.47 | - | -